Pathway: Porphyrin metabolism - Aliarcobacter butzleri 7h1h
KEGG pathway abl00860
Organism: Aliarcobacter butzleri 7h1h (Prokaryotes > Bacteria > Campylobacterota > Aliarcobacter)
Projected from a reference pathway through KEGG orthologs, so not all of it need apply to this organism.
Class: Metabolism > Metabolism of cofactors and vitamins

Heme biosynthesis, plants and bacteria, glutamate => heme (module M00121, complete in this genome):
1) L-Glutamate => L-Glutamyl-tRNA(Glu). tRNA(Glu) + L-Glutamate + ATP <=> L-Glutamyl-tRNA(Glu) + Diphosphate + AMP (R05578, EC 6.1.1.17). Catalysed by glutamyl-tRNA synthetase: gltX1 (A7H1H_0059), gltX2 (A7H1H_1212).
2) L-Glutamyl-tRNA(Glu) => (S)-4-Amino-5-oxopentanoate. L-Glutamyl-tRNA(Glu) + NADPH + H+ <=> (S)-4-Amino-5-oxopentanoate + tRNA(Glu) + NADP+ (R04109, EC 1.2.1.70). Catalysed by glutamyl-tRNA reductase: hemA (A7H1H_0388).
3) (S)-4-Amino-5-oxopentanoate => 5-Aminolevulinate. 5-Aminolevulinate <=> (S)-4-Amino-5-oxopentanoate (R02272, EC 5.4.3.8). Catalysed by glutamate-1-semialdehyde 2,1-aminomutase: hemL (A7H1H_1014).
4) 5-Aminolevulinate => Porphobilinogen. 2 5-Aminolevulinate <=> Porphobilinogen + 2 H2O (R00036, EC 4.2.1.24). Catalysed by porphobilinogen synthase: hemB (A7H1H_1235).
5) Porphobilinogen => Hydroxymethylbilane. 4 Porphobilinogen + H2O <=> Hydroxymethylbilane + 4 Ammonia (R00084, EC 2.5.1.61). Catalysed by hydroxymethylbilane synthase: hemC (A7H1H_0285).
6) Hydroxymethylbilane => Uroporphyrinogen III. Hydroxymethylbilane <=> Uroporphyrinogen III + H2O (R03165, EC 4.2.1.75). Catalysed by uroporphyrinogen-III synthase: hemD (A7H1H_1182).
7) Uroporphyrinogen III => Coproporphyrinogen III. Uroporphyrinogen III <=> Coproporphyrinogen III + 4 CO2 (R03197, EC 4.1.1.37). Catalysed by uroporphyrinogen decarboxylase: hemE (A7H1H_1722).
8) Coproporphyrinogen III => Protoporphyrinogen IX. Coproporphyrinogen III + 2 S-Adenosyl-L-methionine <=> Protoporphyrinogen IX + 2 CO2 + 2 L-Methionine + 2 5'-Deoxyadenosine (R06895, EC 1.3.98.3). Catalysed by oxygen-independent coproporphyrinogen III oxidase: hemN2 (A7H1H_1242).
9) Protoporphyrinogen IX => Protoporphyrin. Protoporphyrinogen IX + 3 Acceptor <=> Protoporphyrin + 3 Reduced acceptor (R12605, EC 1.3.99.-). Catalysed by protoporphyrinogen IX oxidase: A7H1H_0049.
10) Protoporphyrin => Heme. Protoporphyrin + Fe2+ <=> Heme + 2 H+ (R00310, EC 4.98.1.1). Catalysed by protoporphyrin/coproporphyrin ferrochelatase: hemH (A7H1H_0564).

Further reactions:
Uroporphyrinogen III => Precorrin 2. 2 S-Adenosyl-L-methionine + Uroporphyrinogen III <=> 2 S-Adenosyl-L-homocysteine + Precorrin 2 (R03194, EC 2.1.1.107). Catalysed by uroporphyrin-III C-methyltransferase: cysG (A7H1H_0366).
Adenosyl cobinamide => Adenosyl cobinamide phosphate. Adenosyl cobinamide + ATP <=> Adenosyl cobinamide phosphate + ADP (R05221, EC 2.7.1.156). Catalysed by adenosylcobinamide kinase / adenosylcobinamide-phosphate guanylyltransferase: cobP (A7H1H_2114).
Adenosyl cobinamide => Adenosyl cobinamide phosphate. Adenosyl cobinamide + GTP <=> Adenosyl cobinamide phosphate + GDP (R06558, EC 2.7.1.156). Catalysed by adenosylcobinamide kinase / adenosylcobinamide-phosphate guanylyltransferase: cobP.
Adenosyl cobinamide phosphate => Adenosine-GDP-cobinamide. Adenosyl cobinamide phosphate + GTP <=> Adenosine-GDP-cobinamide + Diphosphate (R05222, EC 2.7.7.62). Catalysed by adenosylcobinamide kinase / adenosylcobinamide-phosphate guanylyltransferase: cobP.
Adenosine-GDP-cobinamide + alpha-Ribazole => Cobamide coenzyme. Cobamide coenzyme + GMP <=> Adenosine-GDP-cobinamide + alpha-Ribazole (R05223, EC 2.7.8.26). Catalysed by adenosylcobinamide-GDP ribazoletransferase: cobS (A7H1H_2113).
Coproporphyrin III => Fe-coproporphyrin III. Fe-coproporphyrin III + 2 H+ <=> Coproporphyrin III + Fe2+ (R11329, EC 4.99.1.9). Catalysed by protoporphyrin/coproporphyrin ferrochelatase: hemH.
Uroporphyrinogen I => Coproporphyrinogen I. Uroporphyrinogen I <=> Coproporphyrinogen I + 4 CO2 (R04972, EC 4.1.1.37). Catalysed by uroporphyrinogen decarboxylase: hemE.

Modules complete in this genome:
Heme biosynthesis, plants and bacteria, glutamate => heme (M00121)
